One subsystem of S5_Dataset_SDH_Coupling (fcentler/microbialSim), a genome-scale metabolic model of an organism or community that the file does not name: 12 reactions and 25 genes.

1. cytochrome-mediated hydrogen:ferredoxin oxidoreductase;, EC 1.12.7.2
   Menaquinol + Pseudospecies1 for SDH coupling <-> Hydrogen + Menaquinone + Pseudospecies2 for SDH coupling  (cytoplasm)
   Genes: (Sfum_2952 and Sfum_2953) or (Sfum_2220 and Sfum_2221 and Sfum_2222)

2. hydrogen:ferredoxin oxidoreductase;, EC 1.12.7.2
   2 H+ + 2 Reduced ferredoxin <-> 2 Oxidized ferredoxin + Hydrogen  (cytoplasm)
   Genes: (Sfum_3535 and Sfum_3536 and Sfum_3537) or (Sfum_3954 and Sfum_3955 and Sfum_3956)

3. Formylmethanofuran:(acceptor) oxidoreductase, EC 1.2.99.5
   H2O + 2 Oxidized ferredoxin + Formylmethanofuran <-> CO2 + H+ + 2 Reduced ferredoxin + Methanofuran  (cytoplasm)
   Genes: Sfum_3700

4. carbon-monoxide,water:ferredoxin oxidoreductase, EC 1.2.7.4
   H2O + 2 Oxidized ferredoxin + CO <-> CO2 + 3 H+ + 2 Reduced ferredoxin  (cytoplasm)
   Genes: Sfum_2566 or Sfum_2875

5. rxn07849, EC 1.2.99.5
   H2O + Formylmethanofuran <-> Formate + Methanofuran  (cytoplasm)
   Genes: Sfum_3700

6. Coenzyme B:coenzyme M:methanophenazine oxidoreductase, EC 1.8.98.1
   Hydrogen + Coenzyme M 7-mercaptoheptanoylthreonine-phosphate heterodisulfide <-> 2-Mercaptoethanesulfonate + N-(7-Mercaptoheptanoyl)threonine 3-O-phosphate  (cytoplasm)
   Genes: Sfum_0820 and Sfum_0821

7. Coenzyme B:coenzyme M:methanophenazine oxidoreductase, EC 1.8.98.1
   Coenzyme M 7-mercaptoheptanoylthreonine-phosphate heterodisulfide + Dihydromethanophenazine <-> 2-Mercaptoethanesulfonate + N-(7-Mercaptoheptanoyl)threonine 3-O-phosphate + Methanophenazine  (cytoplasm)
   Genes: Sfum_0820 and Sfum_0821

8. D-fructose-1,6-bisphosphate D-glyceraldehyde-3-phosphate-lyase (glycerone-phosphate-forming), EC 4.1.2.13
   D-Fructose 1,6-bisphosphate <-> Glycerone phosphate + D-Glyceraldehyde 3-phosphate  (cytoplasm)
   Genes: Sfum_1469 or Sfum_3085

9. 5-Methyltetrahydrofolate:Corrinoid Co-methyltransferase, EC 2.1.1.-, 2.3.1.169
   H+ + 5-Methyltetrahydrofolate + Corrinoid <-> Tetrahydrofolate + Methylcorrinoid  (cytoplasm)
   Genes: Sfum_2563 or (Sfum_2564 and Sfum_2567)

10. acetyl-CoA:corrinoid protein O-acetyltransferase, EC 2.3.1.169
   Acetyl-CoA + 2 H+ + Corrinoid <-> CoA + CO + Methylcorrinoid  (cytoplasm)
   Genes: Sfum_2565

11. 5,10-methylenetetrahydromethanopterin:glycine hydroxymethyltransferase, EC 2.1.2.1
   L-Serine + 5,6,7,8-Tetrahydromethanopterin <-> H2O + Glycine + 5,10-Methylenetetrahydromethanopterin  (cytoplasm)
   Genes: Sfum_1377

12. 4-hydroxyphenylpyruvate:5-amino-6-(D-ribitylamino)uracil 4-hydroxybenzyltransferase, EC 2.5.1.77
   H2O + 2 S-Adenosyl-L-methionine + 3-(4-Hydroxyphenyl)pyruvate + 5-Amino-6-(1-D-ribitylamino)uracil <-> NH3 + 2 L-Methionine + 3 H+ + Oxalate + 2 5'-Deoxyadenosine + 7,8-Didemethyl-8-hydroxy-5-deazariboflavin  (cytoplasm)
   Genes: Sfum_3088 or Sfum_3089

Genes: Sfum_2952, Sfum_2953, Sfum_2220, Sfum_2221, Sfum_2222, Sfum_3535, Sfum_3536, Sfum_3537, Sfum_3954, Sfum_3955, Sfum_3956, Sfum_1469, Sfum_3085, Sfum_2563, Sfum_2564, Sfum_2567, Sfum_3700, Sfum_0820, Sfum_0821, Sfum_2566, Sfum_2875, Sfum_2565, Sfum_1377, Sfum_3088, Sfum_3089

Subsystem: Methane metabolism